iCTH669 (jonathanrsr/ChE-411-Project), a genome-scale metabolic model of an organism or community that the file does not name: subsystems with one or two reactions
The model file names no subsystems; reactions are grouped by the subsystem or pathway that their identifiers have in BiGG, VMH, KEGG or MetaCyc, so a group may be only a fragment of its pathway.

Glycolysis / Gluconeogenesis;Alanine and aspartate metabolism
1. Pyruvate dehydrogenase (acetyl-transferring) (PDHam1hi), EC 1.2.4.1, 2.2.1.6, 4.1.1.1
   H plus c + Pyruvate_c + TPP_c → 2 Hydroxyethyl ThPP c + CO2_c  (cytosol)
   Genes: GenBank_acetolactate_synthase,_large_subunit,_biosynthetic_type_Clo1313_0099 or GenBank_acetolactate_synthase,_small_subunit_Clo1313_0100 or GenBank_acetolactate_synthase,_large_subunit,_biosynthetic_type_Clo1313_0305

Aminosugars metabolism
1. Beta-N-acetylhexosaminidase, cytosol (AHEXASE3), EC 3.2.1.52
   Chitobiose_c + H2O_c → 2 N Acetyl D glucosamine c  (cytosol)
   Genes: GenBank_glycoside_hydrolase_family_3_domain_protein_Clo1313_1904

Nucleotide Metabolism
1. Adenylate kinase (Inorganic triphosphate) (ADK2), EC 2.7.4.3
   AMP_c + Triphosphate_c ⇌ ADP_c + PPi_c  (cytosol)
   Genes: GenBank_adenylate_kinase_Clo1313_0466
2. CTP synthase (NH3) (CTPS1), EC 6.3.4.2
   ATP_c + NH3_c + UTP_c → ADP_c + CTP_c + 2 H plus c + Phosphate_c  (cytosol)
   Genes: GenBank_CTP_synthase_Clo1313_2597

UREA CYCLE
1. Urease (UREA), EC 3.5.1.5
   H2O_c + 2 H plus c + Urea_c → CO2_c + 2 NH3_c  (cytosol)
   Genes: GenBank_urease,_alpha_subunit_Clo1313_2490 and GenBank_urease,_beta_subunit_Clo1313_2491 and GenBank_urease,_gamma_subunit_Clo1313_2492

Nitrite metabolism
1. Hydroxylamine reductase (HAMR), EC 1.7.1.10, 1.7.99.1
   H2O_c + NAD_c + NH3_c ⇌ 2 H plus c + Hydroxylamine_c + NADH_c  (cytosol)
   Genes: GenBank_hybrid_cluster_protein_Clo1313_2198

Alanine, aspartate and glutamate metabolism
1. Alanine glyoxylate aminotransferase (AGT), EC 2.6.1.44
   L Alanine c + Glyoxalate_c ⇌ Glycine_c + Pyruvate_c  (cytosol)
   Genes: GenBank_Alanine____glyoxylate_transaminase_Clo1313_1964

Nucleotides
1. Sulfate adenylyltransferase (SADT), EC 2.7.7.4
   ATP_c + H plus c + Sulfate_c → APS_c + PPi_c  (cytosol)
   Genes: GenBank_sulfate_adenylyltransferase,_large_subunit_Clo1313_0120 or GenBank_phosphoadenosine_phosphosulfate_reductase_Clo1313_0119
2. Nucleoside-diphosphate kinase (ATP:dIDP) (NDPK10), EC 2.7.4.6
   ATP_c + dIDP_c → ADP_c + dITP_c  (cytosol)
   Genes: GenBank_Nucleoside__diphosphate_kinase_Clo1313_1508

Glyoxylate Metabolism
1. Glycolate dehydrogenase (NAD) (GLYCLTDx), EC 1.1.1.26, 1.1.1.29
   Glycolate_c + NAD_c ⇌ Glyoxalate_c + H plus c + NADH_c  (cytosol)
   Genes: GenBank_D__isomer_specific_2__hydroxyacid_dehydrogenase_NAD__binding_protein_Clo1313_1953

superpathway of L-methionine biosynthesis (by sulfhydrylation)
1. hydrogen-sulfide:NADP+ oxidoreductase (HSOR), EC 1.8.1.2
   3 H plus c + 3 NADPH_c + Sulfite_c → 3 H2O_c + H2S_c + 3 NADP_c  (cytosol)

Sulfur metabolism
1. Sulfite reductase (ferredoxin) (SULR_ferr), EC 1.8.7.1
   6 Reducedferredoxin_c + 6 H plus c + Sulfite_c → 6 Oxidizedferredoxin_c + 3 H2O_c + H2S_c  (cytosol)
   Genes: GenBank_nitrite_and_sulphite_reductase_4Fe__4S_region_Clo1313_0124 or GenBank_SirA__like_domain__containing_protein_Clo1313_0125

Cellulose Metabolism
1. Cellobiose phosphorylase (CEPA), EC 2.4.1.20
   CELB_c + Phosphate_c → Glucose 1 phosphate c + D Glucose c  (cytosol)
   Genes: GenBank_glycosyltransferase_36_Clo1313_1954

Methionine and cysteine metabolism
1. O-Succinyl-L-homoserine succinate-lyase (deaminating;2-oxobutanoate-forming) (SHSL4), EC 2.5.1.48
   H2O_c + O Succinyl L homoserine c → 2 Oxobutyrate c + H plus c + NH3_c + Succinate_c  (cytosol)
   Genes: GenBank_Cys/Met_metabolism_pyridoxal__phosphate__dependent_protein_Clo1313_0388

N-Glycan biosynthesis
1. Dolichyl-phosphate beta-D-mannosyltransferase (DOLPMT), EC 2.4.1.83
   Dolichyl phosphate c + GDP mannose c → Dolichyl phosphate D mannose c + GDP_c  (cytosol)
   Genes: GenBank_glycosyl_transferase_family_2_Clo1313_0645 or GenBank_glycosyl_transferase_family_2_Clo1313_0648 or GenBank_glycosyl_transferase_family_2_Clo1313_0650

Methylglyoxal Metabolism
1. Methylglyoxal synthase (MGSA), EC 4.2.3.3
   Glycerone phosphate c → 2 Oxopropanal c + Phosphate_c  (cytosol)
   Genes: GenBank_methylglyoxal_synthase_Clo1313_2136

Zeatin biosynthesis
1. delta2-isopentenyl-diphosphate:tRNA isopentenyltransferase (IPDPTA), EC 2.5.1.75
   DMAPP_c + tRNA_c ⇌ 6ipadtrna + PPi_c  (cytosol)
   Genes: GenBank_tRNA_delta2__isopentenylpyrophosphate_transferase_Clo1313_1447

Fatty acid activation
1. Fatty acid  CoA ligase  hexadecanoate (FACOAL160), EC 6.2.1.3
   ATP_c + CoA_c + Palmitate_c → AMP_c + Palmitoyl CoA c + PPi_c  (cytosol)
   Genes: GenBank_AMP__dependent_synthetase_and_ligase_Clo1313_1024

Pentose and glucuronate interconversions
1. 2-Dehydro-3-deoxy-D-gluconate:NAD+ 5-oxidoreductase (2D3DGLNR), EC 1.1.1.125, 1.1.1.127
   2 keto 3 deoxygluconate c + NAD_c ⇌ 2 5 Diketo 3 deoxy D gluconate c + H plus c + NADH_c  (cytosol)
   Genes: GenBank_short__chain_dehydrogenase/reductase_SDR_Clo1313_0815
2. Xylitol dehydrogenase  D xyulose forming (XYLTD_D), EC 1.1.1.9, 1.1.1.14
   H plus c + NADH_c + D Lyxulose c → NAD_c + Xylitol_c  (cytosol)
   Genes: GenBank_Alcohol_dehydrogenase_GroES_domain_protein_Clo1313_0076

Glycine, serine and threonine metabolism;Lysine biosynthesis
1. Homoserine dehydrogenase (HSDH), EC 1.1.1.3
   L Aspartate4 semialdehyde c + H plus c + NADPH_c → L Homoserine c + NADP_c  (cytosol)
   Genes: GenBank_homoserine_dehydrogenase_Clo1313_1938 or GenBank_homoserine_dehydrogenase_Clo1313_0872

Murein Biosynthesis
1. N-Acetylneuraminate pyruvate-lyase (ACNPLYS), EC 2.5.1.56
   N Acetyl D mannosamine c + H2O_c + Phosphoenolpyruvate_c → Neu5Ac_c + Phosphate_c  (cytosol)
   Genes: GenBank_pseudaminic_acid_synthase_Clo1313_2902 or GenBank_N__acetylneuraminate_synthase_Clo1313_0230

Pyrimidine Biosynthesis
1. Dihydoorotic acid dehydrogenase (DHORD_NAD), EC 1.3.98.1
   S Dihydroorotate c + NAD_c → H plus c + NADH_c + Orotate_c  (cytosol)
   Genes: GenBank_dihydroorotate_dehydrogenase_family_protein_Clo1313_1270 or GenBank_Dihydroorotate_dehydrogenase,_electron_transfer_subunit,_iron__sulfur_cluster_binding_domain_Clo1313_1269

Glyoxylate and dicarboxylate metabolism
1. (R)-3-Hydroxybutanoyl-CoA:NADP+ oxidoreductase (HBCO), EC 1.1.1.36
   3 Hydroxybutanoyl CoA c + NADP_c ⇌ Acetoacetyl CoA c + 2 H plus c + NADPH_c  (cytosol)
   Genes: GenBank_3__oxoacyl__acyl__carrier__protein_reductase_Clo1313_1283

Urea cycle and metabolism of amino groups
1. Alpha-Aminobutyryl histidine hydrolase (AABHH), EC 3.4.13.3
   GABA_c + L Histidine c → H2O_c + Homocarnosine_c  (cytosol)
   Genes: GenBank_aminoacyl__histidine_dipeptidase_Clo1313_0700

Energy Metabolism
1. Rubredoxin oxidoreductase (RDXR), EC 1.18.1.1, 1.18.1.3, 1.18.1.4
   H plus c + NAD_c + 2 Rubredoxin reduced ⇌ NADH_c + 2 Rubredoxin oxidized  (cytosol)
   Genes: GenBank_FAD__dependent_pyridine_nucleotide__disulfide_oxidoreductase_Clo1313_2033
2. Ferredoxin:nadp reductase (NFN) (FRNDPR2r), EC 1.18.1.-
   2 Reducedferredoxin_c + H plus c + NADH_c + 2 NADP_c ⇌ 2 Oxidizedferredoxin_c + NAD_c + 2 NADPH_c  (cytosol)
   Genes: GenBank_oxidoreductase_FAD/NADP__binding_domain_protein_Clo1313_1848

Oxidative Phosphorylation
1. Thioredoxin reductase (NADPH) (TRDR), EC 1.8.1.9
   H plus c + NADPH_c + Oxidized thioredoxin → NADP_c + Reduced thioredoxin  (cytosol)
   Genes: GenBank_FAD__dependent_pyridine_nucleotide__disulfide_oxidoreductase_Clo1313_2617 or GenBank_FAD__dependent_pyridine_nucleotide__disulfide_oxidoreductase_Clo1313_2618

Cholesterol metabolism
1. Farnesyltranstransferase (FRTT), EC 2.5.1.29
   Farnesyldiphosphate_c + Isopentenyl diphosphate c ⇌ Geranylgeranyl diphosphate c + 2 H plus c + PPi_c  (cytosol)
   Genes: GenBank_Polyprenyl_synthetase_Clo1313_1390

L-lysine biosynthesis I
1. L-Aspartate-4-semialdehyde hydro-lyase (adding pyruvate and cyclizing) (ASAHL), EC 4.2.1.52, 4.3.3.7
   L Aspartate4 semialdehyde c + Pyruvate_c → Dihydrodipicolinate_c + 2 H2O_c + H plus c  (cytosol)
   Genes: GenBank_dihydrodipicolinate_synthase_Clo1313_1254

Tryptophan metabolism
1. Aldehyde dehydrogenase  indole 3 acetaldehyde  NAD (ALDD20x), EC 1.2.1.3
   H2O_c + Indoleacetaldehyde_c + NAD_c ⇌ 2 H plus c + Indoleacetate_c + NADH_c  (cytosol)
   Genes: GenBank_Aldehyde_Dehydrogenase_Clo1313_2911
2. 5-Hydroxyindoleacetaldehyde:NAD+ oxidoreductase (HIALOR), EC 1.2.1.3
   5 Hydroxyindoleacetaldehyde c + H2O_c + NAD_c ⇌ 5 Hydroxyindoleacetate c + 2 H plus c + NADH_c  (cytosol)
   Genes: GenBank_Aldehyde_Dehydrogenase_Clo1313_2911

Urea cycle/amino group metabolism
1. Spermine synthase (SPRMS), EC 2.5.1.16, 2.5.1.22
   S Adenosylmethioninamine c + Spermidine_c ⇌ 5 Methylthioadenosine c + H plus c + Spermine_c  (cytosol)
   Genes: GenBank_spermidine_synthase_Clo1313_1530

Carbohydrate Metabolism
1. Acetolactate decarboxylase (ACLDC), EC 4.1.1.5
   ALCTT_c + H plus c → CO2_c + R-Acetoin  (cytosol)

Cofactor and Prosthetic Group Biosynthesis, Pantothenate and CoA Biosynthesis
1. ATP:pantetheine-4'-phosphate adenylyltransferase (APPAT), EC 2.7.7.3
   ATP_c + H plus c + Phosphopantetheine_c → Dephospho CoA c + PPi_c  (cytosol)
   Genes: GenBank_pantetheine__phosphate_adenylyltransferase_Clo1313_0982

Penicillin and cephalosporin biosynthesis
1. Cephalosporin-C acetylhdrolase (CPHL), EC 3.1.1.41
   Cephalosporin C + H2O_c → Acetate_c + Deacetylcephalosporin C + H plus c  (cytosol)
   Genes: GenBank_Cephalosporin__C_deacetylase_Clo1313_0613

Porphyrin and chlorophyll metabolism
1. Uroporphyrinogen III synthase (UPP3S_1), EC 4.2.1.75
   Hydroxymethylbilane_c → H2O_c + UroporphyrinogenIII_c  (cytosol)
   Genes: GenBank_uroporphyrin__III_C__methyltransferase_Clo1313_0111
2. Cob(I)yrinic acid a,c-diamide adenosyltransferase (CYRDAAT), EC 2.5.1.17
   ATP_c + CobIyrinate diamide c + H plus c → Adenosyl cobyrinate diamide c + Triphosphate_c  (cytosol)
   Genes: GenBank_ATP:corrinoid_adenosyltransferase_BtuR/CobO/CobP_Clo1313_1251

Energy Production and Conversion
1. Phosphofructokinase (tagatose, CTP) (PFK_4), EC 2.7.1.11
   CTP_c + D Tagatose 6 phosphate c → CDP_c + H plus c + D Tagatose 1 6 biphosphate c  (cytosol)
   Genes: GenBank_6__phosphofructokinase_Clo1313_0997 or GenBank_phosphofructokinase_Clo1313_1876

Lysine degradation
1. 4-Trimethylammoniobutanal:NAD+ 1-oxidoreductase (TBALOR), EC 1.2.1.3, 1.2.1.47
   4 Trimethylammoniobutanal c + H2O_c + NAD_c → gamma butyrobetaine c + 2 H plus c + NADH_c  (cytosol)
   Genes: GenBank_Aldehyde_Dehydrogenase_Clo1313_2911

Sphingolipid metabolism
1. beta-D-Galactosyl-1,4-beta-D-glucosylceramide galactohydrolase (BGGHL), EC 3.2.1.23
   LacCer + H2O_c ⇌ Glucocerebroside + Galactose_c  (cytosol)
   Genes: GenBank_glycoside_hydrolase_family_2_sugar_binding_protein_Clo1313_2861

Purine metabolism (De novo)
1. Phosphoribosylamine---glycine ligase (PPRGL), EC 6.3.4.13
   ATP_c + Glycine_c + 5 Phosphoribosylamine c → ADP_c + GAR_c + H plus c + Phosphate_c  (cytosol)
   Genes: GenBank_phosphoribosylamine/glycine_ligase_Clo1313_1013

CoA Biosynthesis
1. 4'-Phosphopantothenate:L-cysteine ligase (PPNCL3), EC 6.3.2.5
   4 phosphopantothenate c + ATP_c + L Cysteine c → R 4 Phosphopantothenoyl L cysteine c + AMP_c + H plus c + PPi_c  (cytosol)
   Genes: GenBank_phosphopantothenoylcysteine_decarboxylase/phosphopantothenate/cysteine_ligase_Clo1313_0943

Tetrahydrobiopterin
1. 6-pyruvoyltetrahydropterin synthase (PTHPS), EC 4.2.3.12
   7 8 Dihydroneopterin 3 triphosphate c → 6 Pyruvoyltetrahydropterin c + Triphosphate_c  (cytosol)
   Genes: GenBank_6__pyruvoyl_tetrahydropterin_synthase_and_hypothetical_protein_Clo1313_0657

gallate degradation II
1. [unnamed] (R04399), EC 4.2.1.-
   4-Carboxy-4-hydroxy-2-oxoadipate ⇌ 4-Carboxy-2-hydroxy-cis,cis-muconate + H2O_c  (cytosol)
   Genes: GenBank_polysaccharide_biosynthesis_protein_CapD_Clo1313_2997 or GenBank_polysaccharide_biosynthesis_protein_CapD_Clo1313_0239 or GenBank_polysaccharide_biosynthesis_protein_CapD_Clo1313_2905

Riboflavin metabolism
1. 6,7-Dimethyl-8-(1-D-ribityl)lumazine:6,7-dimethyl-8-(1-D-ribityl) lumazine 2,3-butanediyltransferase (DLDLBT), EC 2.5.1.78
   4 1 D Ribitylamino 5 aminouracil c + 3 4 dihydroxy 2 butanone4 phosphate c → 6 7 Dimethyl 8 1 D ribityllumazine c + 2 H2O_c + Phosphate_c  (cytosol)
   Genes: GenBank_6,7__dimethyl__8__ribityllumazine_synthase_Clo1313_2124
2. FAD diphosphatase (FADDP), EC 3.6.1.18, 3.6.1.9
   FAD_c + H2O_c → AMP_c + FMN_c + 2 H plus c  (cytosol)
   Genes: GenBank_MazG_family_protein_Clo1313_0245

lactose degradation II
1. 3-Ketolactose galactohydrolase (KLCGH), EC 3.2.1.23
   3-Ketolactose + H2O_c ⇌ 3-Keto-beta-D-galactose + D Glucose c  (cytosol)
   Genes: GenBank_glycoside_hydrolase_family_2_sugar_binding_protein_Clo1313_2861

Tyrosine metabolism
1. 3,4-Dihydroxyphenylethyleneglycol NAD+ oxidoreductase (34DHOXPEGOX), EC 1.1.1.1
   3 4 Dihydroxyphenylethyleneglycol c + NAD_c ⇌ 3 4 Dihydroxymandelaldehyde c + H plus c + NADH_c  (cytosol)
   Genes: GenBank_iron__containing_alcohol_dehydrogenase_Clo1313_1798

Cyanoamino acid metabolism
1. Cyanoglycoside glucohydrolase (CGGH), EC 3.2.1.21
   Cyanoglycoside + H2O_c → Cyanohydrin + D Glucose c  (cytosol)
   Genes: GenBank_glycoside_hydrolase_family_3_domain_protein_Clo1313_1002 or GenBank_glycoside_hydrolase_family_2_sugar_binding_protein_Clo1313_2861 or GenBank_Beta__glucosidase_Clo1313_0820

Stilbene, coumarine and lignin biosynthesis
1. Beta-D-Glucosyl-2-coumarinate glucohydrolase (BDG2HCGHD), EC 3.2.1.21
   beta D Glucosyl 2 coumarinate c + H2O_c ⇌ 2 Coumarinate c + D Glucose c  (cytosol)
   Genes: GenBank_glycoside_hydrolase_family_3_domain_protein_Clo1313_1002 or GenBank_glycoside_hydrolase_family_2_sugar_binding_protein_Clo1313_2861 or GenBank_Beta__glucosidase_Clo1313_0820

Benzoate degradation
1. R05078 (PP2MO), EC 4.2.1.-
   Parapyruvate ⇌ 4-Methylene-2-oxoglutarate + H2O_c  (cytosol)
   Genes: GenBank_polysaccharide_biosynthesis_protein_CapD_Clo1313_2997 or GenBank_polysaccharide_biosynthesis_protein_CapD_Clo1313_0239 or GenBank_polysaccharide_biosynthesis_protein_CapD_Clo1313_2905
2. Enoyl CoA hydratase bacterial (ECOAH2c2), EC 4.2.1.-
   6-Carboxyhex-2-enoyl-CoA + H2O_c ⇌ 3 Hydroxypimelyl CoA c  (cytosol)
   Genes: GenBank_polysaccharide_biosynthesis_protein_CapD_Clo1313_2997 or GenBank_polysaccharide_biosynthesis_protein_CapD_Clo1313_0239 or GenBank_polysaccharide_biosynthesis_protein_CapD_Clo1313_2905

Respiration
1. reduced ferredoxin:dinitrogen oxidoreductase (ATP-hydrolysing) (NO2OR), EC 1.18.6.1
   16 ATP_c + 8 Reducedferredoxin_c + 16 H2O_c + N2_c → 16 ADP_c + 8 Oxidizedferredoxin_c + hydrogen gas + 6 H plus c + 2 NH3_c + 16 Phosphate_c  (cytosol)
   Genes: GenBank_oxidoreductase/nitrogenase_component_1_Clo1313_2331 or GenBank_oxidoreductase/nitrogenase_component_1_Clo1313_2332

Aminobenzoate degradation
1. 4-sulfomuconolactone sulfohydrolase (SMLSHL), EC 3.1.1.-, 3.1.1.92
   4-Sulfolactone + H2O_c ⇌ Maleylacetate + H plus c + Sulfite_c  (cytosol)
   Genes: GenBank_esterase/lipase_Clo1313_1073
2. cyclopropanecarboxylate:CoA ligase (CPCOAL), EC 6.2.1.-
   ATP_c + CoA_c + Cyclopropanecarboxylate_c → ADP_c + Cyclopropanecarboxyl CoA c + Phosphate_c  (cytosol)
   Genes: GenBank_AMP__dependent_synthetase_and_ligase_Clo1313_2099 or GenBank_AMP__dependent_synthetase_and_ligase_Clo1313_1994 or GenBank_AMP__dependent_synthetase_and_ligase_Clo1313_0677 or GenBank_amino_acid_adenylation_domain_protein_Clo1313_2577

Cofactor biosynthesis: Vitamin B6
1. 4-hydroxythreonine-4-phosphate dehydrogenase (HTHRPDH), EC 1.1.1.262
   NAD_c + 4 Phosphonooxy threonine c ⇌ 2 Amino 3 oxo 4 phosphonooxybutyrate c + H plus c + NADH_c  (cytosol)
   Genes: GenBank_4__hydroxythreonine__4__phosphate_dehydrogenase_Clo1313_1289

Vitamins and Cofactor Biosynthesis
1. Adenosylcobinamide-phosphate synthase (ADCPS1), EC 6.3.1.10
   Adenosylcobyric acid c + 1 Aminopropan 2 ol c + ATP_c → Adenosyl cobinamide c + ADP_c + H plus c + Phosphate_c  (cytosol)
   Genes: GenBank_cobalamin_biosynthesis_protein_CobD_Clo1313_0701
2. Adenosylcobinamide-phosphate synthase (ADCPS2), EC 6.3.1.10
   Adenosylcobyric acid c + R 1 Aminopropan 2 yl phosphate c + ATP_c + 2 H plus c → Adenosyl cobinamide phosphate c + ADP_c + Phosphate_c  (cytosol)
   Genes: GenBank_cobalamin_biosynthesis_protein_CobD_Clo1313_0701

Vitamin B12 metabolism
1. adenosylcobinamide kinase (ADOCBIK2), EC 2.7.1.156
   Adenosyl cobinamide c + GTP_c + 2 H plus c → Adenosyl cobinamide phosphate c + GDP_c  (cytosol)
   Genes: GenBank_Adenosylcobinamide__phosphate_guanylyltransferase_Clo1313_0702

Phenylpropanoid biosynthesis
1. S-adenosyl-L-methionine:caffeoyl-CoA 3-O-methyltransferase (SALMCCOAMT), EC 2.1.1.104
   5 Hydroxyferuloyl CoA c + S Adenosyl L methionine c ⇌ S Adenosyl homocysteine c + H plus c + Sinapoyl CoA c  (cytosol)
   Genes: GenBank_O__methyltransferase_family_3_Clo1313_1206

Tropane, piperidine and pyridine alkaloid biosynthesis
1. Ecgonine methyl esterase (EGMEST), EC 3.1.1.-
   Methyl ecgonine c + H2O_c → Ecgonine_c + Methanol_c  (cytosol)
   Genes: GenBank_esterase/lipase_Clo1313_1073
2. Pseudoecgonyl-CoA synthase (PECGONCOAT), EC 6.2.1.-
   ATP_c + CoA_c + Pseudoecgonine_c → AMP_c + cpd09201_c + PPi_c  (cytosol)
   Genes: GenBank_AMP__dependent_synthetase_and_ligase_Clo1313_2099 or GenBank_AMP__dependent_synthetase_and_ligase_Clo1313_1994 or GenBank_AMP__dependent_synthetase_and_ligase_Clo1313_0677 or GenBank_amino_acid_adenylation_domain_protein_Clo1313_2577

Bisphenol degradation
1. 1,2-bis(4-hydroxyphenyl)-2-proponol reductase (BHPR), EC 4.2.1.-
   1,2-Bis(4-hydroxyphenyl)-2-propanol ⇌ 4,4'-Dihydroxy-alpha-methylstilbene + H2O_c  (cytosol)
   Genes: GenBank_polysaccharide_biosynthesis_protein_CapD_Clo1313_2997 or GenBank_polysaccharide_biosynthesis_protein_CapD_Clo1313_0239 or GenBank_polysaccharide_biosynthesis_protein_CapD_Clo1313_2905
2. 4-hydroxyphenyl-4-hydroxybenzoate hydrolase (HPHBHL), EC 3.1.1.-
   4hp4hob + H2O_c ⇌ 4 Hydroxybenzoate c + H plus c + Quinol_c  (cytosol)
   Genes: GenBank_esterase/lipase_Clo1313_1073

Caprolactam degradation
1. Adipate-CoA ligase (ADPCOAL), EC 6.2.1.-
   ATP_c + CoA_c + Adipate + H plus c → AMP_c + Adipyl-CoA + PPi_c  (cytosol)
   Genes: GenBank_AMP__dependent_synthetase_and_ligase_Clo1313_2099 or GenBank_AMP__dependent_synthetase_and_ligase_Clo1313_1994 or GenBank_AMP__dependent_synthetase_and_ligase_Clo1313_0677 or GenBank_amino_acid_adenylation_domain_protein_Clo1313_2577

Cofactor biosynthesis: Thiamine (B1)
1. ThiS adenylyltransferase sulfur carrier protein (THISAT), EC 2.7.7.73
   cyso-sulfur-carrier-protiens (Thi-S) + ATP_c + H plus c → cpd22312_c + PPi_c  (cytosol)
   Genes: GenBank_UBA/THIF__type_NAD/FAD_binding_protein_Clo1313_0122 or GenBank_thiamine_biosynthesis_protein_ThiF_Clo1313_1629
2. Cysteine desulfurase (CYSDES), EC 2.8.1.7
   -Cys- + L Cysteine c → L Alanine c + 3-disulfanylalanine residue  (cytosol)
   Genes: GenBank_Cysteine_desulfurase_Clo1313_1150 or GenBank_cysteine_desulfurase_NifS_Clo1313_1503

thiazole biosynthesis II (aerobic bacteria)
1. thiazole synthase (rxn27289), EC 2.8.1.10
   1 deoxy D xylulose5 phosphate c + 2-ininoacetate + C-terminal Gly-NH-CH(2)-C(O)SH residue ⇌ 2 H2O_c + H plus c + cyso-sulfur-carrier-protiens (Thi-S) + (2R,5Z)-4-methyl-5-[2-(phosphonatooxy)ethylidene]-2,5-dihydro-1,3-thiazole-2-carboxylate  (cytosol)
   Genes: GenBank_thiazole_biosynthesis_family_protein_Clo1313_1631

molybdenum cofactor biosynthesis
1. [unnamed] (rxn44628), EC 2.7.7.80
   ATP_c + H plus c + cyso-sulfur-carrier-protiens (Thi-S) ⇌ PPi_c + Carboxyadenylated-MPT-synthases  (cytosol)
   Genes: GenBank_UBA/THIF__type_NAD/FAD_binding_protein_Clo1313_0122

Lipopolysaccharide Biosynthesis / Recycling
1. UDP-glucuronate C-4'' decarboxylase (UDPGDC), EC 1.1.1.305
   NAD_c + UDPglucuronate_c → CO2_c + NADH_c + UDP 4 keto pyranose c  (cytosol)
2. UDP-4''-ketopentose:UDP-4-amino-4-deoxy-L-arabinose aminotransferase (UDPKAAT), EC 2.6.1.87
   L Glutamate c + UDP 4 keto pyranose c → 2 Oxoglutarate c + uridine 5 diphospho c  (cytosol)
   Genes: GenBank_UDP__4__keto__6__deoxy__N__acetylglucosamine_4__aminotransferase_Clo1313_2894

Fatty acid synthesis
1. very-long-chain 3-oxoacyl-CoA reductase (RE0581R), EC 1.1.1.330, 1.1.1.211, 1.1.1.-
   3 Oxostearoyl CoA c + H plus c + NADPH_c → 3 Hydroxystearoyl CoA c + NADP_c  (cytosol)
   Genes: GenBank_3__oxoacyl__acyl__carrier__protein_reductase_Clo1313_1283 or GenBank_short__chain_dehydrogenase/reductase_SDR_Clo1313_2272

Geraniol degradation
1. 3-hydroxy-5-methylhex-4-enoyl-CoA hydro-lyase (MHECOAHL), EC 4.2.1.17
   (2E)-5-Methylhexa-2,4-dienoyl-CoA + H2O_c ⇌ 3-Hydroxy-5-methylhex-4-enoyl-CoA  (cytosol)
   Genes: GenBank_Enoyl__CoA_hydratase/isomerase_Clo1313_2312

ribose phosphorylation
1. D-ribose pyranase (RPYS), EC 5.4.9.62
   Ribose_c ⇌ beta-D-Ribofuranose  (cytosol)
   Genes: GenBank_RbsD_or_FucU_transport_Clo1313_1826

Methanogenesis
1. methanol:coenzyme M methyltransferase (MCMMT), EC 2.1.1.90, 2.1.1.-
   CoM_c + Methanol_c ⇌ H2O_c + Methyl CoM c  (cytosol)
   Genes: GenBank_methyltransferase_MtaA/CmuA_family_Clo1313_0374
2. trimethylamine:coenzyme M methyltransferase (TMAMT), EC 2.1.1.-
   CoM_c + CH33N_c ⇌ CH32NH_c + Methyl CoM c  (cytosol)
   Genes: GenBank_methyltransferase_MtaA/CmuA_family_Clo1313_0374 or GenBank_methyltransferase_MtaA/CmuA_family_Clo1313_0373 or GenBank_cobalamin_B12__binding_domain_protein_Clo1313_0372

Methane metabolism
1. 5,10-methylenetetrahydromethanopterin:glycine hydroxymethyltransferase (GLYHMT), EC 2.1.2.1
   H4MPT_c + L Serine c ⇌ Glycine_c + H2O_c + 5 10 Methylenetetrahydromethanopterin c  (cytosol)
   Genes: GenBank_Glycine_hydroxymethyltransferase_Clo1313_1155
2. Formate dehydrogenase (FDH), EC 1.17.1.9
   Formate_c + NAD_c → CO2_c + NADH_c  (cytosol)
   Genes: GenBank_oxidoreductase_FAD/NADP__binding_domain_protein_Clo1313_1848

Hydrogen production
1. Bidirectional [NiFe] Hydrogenase (Fe-H2) (H2ASE_syn), EC 1.12.1.3
   H plus c + NADPH_c → hydrogen gas + NADP_c  (cytosol)
   Genes: GenBank_biotin_and_thiamin_synthesis_associated_Clo1313_1571 or GenBank_small_GTP__binding_protein_Clo1313_2190 or GenBank_Radical_SAM_domain_protein_Clo1313_2531 or GenBank_hydrogenase,_Fe__only_Clo1313_0554 or GenBank_NADH_dehydrogenase_quinone_Clo1313_1882 or GenBank_ferredoxin_Clo1313_1883 or GenBank_hydrogenase,_Fe__only_Clo1313_1881 or GenBank_NADH__quinone_oxidoreductase,_E_subunit_Clo1313_1885

iron reduction and absorption
1. Fe2+:NAD+ oxidoreductase; (FE2OR), EC 1.16.1.7
   2 Iron (Fe3+) + NADH_c → 2 Fe2 plus c + H plus c + NAD_c  (cytosol)

Aromatic Compounds Degradation, Phenylacetyl CoA Catabolom
1. Phenylpyruvate decarboxylase (PPYRDC), EC 4.1.1.43, 4.1.1.-
   H plus c + Phenylpyruvate_c → CO2_c + alpha Tolualdehyde c  (cytosol)

Starch and sucrose metabolism
1. UDP-glucose + D-Glucose 6-phosphate => UDP + Trehalose 6-phosphate (UG6PGT), EC 2.4.1.15
   D glucose 6 phosphate c + UDP glucose c → Trehalose 6 phosphate c + UDP_c + H plus c  (cytosol)
2. Acetylornithine transaminase (UDPGP), EC 3.6.1.45, 3.6.1.8, 3.6.1.9
   UDP glucose c + H2O_c → UMP_c + Glucose 1 phosphate c + 2 H plus c  (cytosol)
   Genes: GenBank_MazG_family_protein_Clo1313_0245

Biosynthesis of unsaturated fatty acids
1. 3-oxoacyl-CoA synthase (18:0) (3OACOAS), EC 2.3.1.-, 2.3.1.199
   H plus c + Malonyl CoA c + Palmitoyl CoA c → 3 Oxostearoyl CoA c + CO2_c + CoA_c  (cytosol)

Teichoic acid biosynthesis
1. Glycerol-3-phosphate cytidylyltransferase (G3PCT), EC 2.7.7.39
   CTP_c + H plus c + Glycerol 3 phosphate c → CDPglycerol_c + PPi_c  (cytosol)

Biomass and maintenance functions
1. ATP maintenance requirement (ATPM), EC 3.6.3.1, 3.6.1.3, 3.6.1.5, 3.6.1.8, 3.6.3.10, 3.6.3.11, 3.6.3.12, 3.6.3.14, 3.6.1.15, 3.6.3.16, 3.6.3.17, 3.6.3.18, 3.6.3.19, 3.6.3.2, 3.6.3.20, 3.6.3.21, 3.6.3.22, 3.6.3.23, 3.6.3.24, 3.6.3.25, 3.6.3.26, 3.6.3.27, 3.6.3.28, 3.6.3.29, 3.6.3.3, 3.6.3.30, 3.6.3.31, 3.6.3.32, 3.6.3.33, 3.6.3.34, 3.6.3.35, 3.6.3.36, 3.6.3.37, 3.6.3.38, 3.6.3.39, 3.6.3.4, 3.6.3.40, 3.6.3.41, 3.6.3.42, 3.6.3.43, 3.6.3.44, 3.6.3.45, 3.6.3.46, 3.6.3.47, 3.6.3.48, 3.6.3.49, 3.6.3.5, 3.6.3.50, 3.6.3.51, 3.6.3.52, 3.6.3.53, 3.6.3.54, 3.6.3.6, 3.6.3.7, 3.6.3.8, 3.6.3.9, 3.6.4.1, 3.6.4.10, 3.6.4.11, 3.6.4.12, 3.6.4.13, 3.6.4.2, 3.6.4.3, 3.6.4.4, 3.6.4.5, 3.6.4.6, 3.6.4.7, 3.6.4.8, 3.6.4.9, 3.6.1.-
   ATP_c + H2O_c → ADP_c + H plus c + Phosphate_c  (cytosol)
   Genes: GenBank_NUDIX_hydrolase_Clo1313_1549 or GenBank_ribosome_small_subunit__dependent_GTPase_A_Clo1313_1662 or GenBank_maf_protein_Clo1313_2144 or GenBank_ribosome_small_subunit__dependent_GTPase_A_Clo1313_2278

sedoheptulose bisphosphate bypass
1. Phosphofructokinase (s7p) (PFK3_ppi)
   PPi_c + Sedoheptulose7 phosphate c → H plus c + Phosphate_c + Sedoheptulose 1 7 bisphosphate c  (cytosol)
   Genes: GenBank_phosphofructokinase_Clo1313_1876

Alternate Carbon and Nitrogen source, D Amino acids Metabolism
1. methionine racemase (DLMETR), EC 5.1.1.2
   D Methionine c ⇌ L Methionine c  (cytosol)

Redox Metabolism
1. Aldehyde dehydrogenase formaldehyde NAD (ALDD1), EC 1.2.1.46
   formaldehyde + NAD_c + H2O_c ⇌ Formate_c + NADH_c + 2 H plus c  (cytosol)

Cofactor biosynthesis: Biotin biosynthesis
1. biotin synthase (BTS6), EC 2.8.1.6
   Dethiobiotin_c + L Cysteine c + S Adenosyl L methionine c → L Alanine c + L Methionine c + biotin + 5 Deoxyadenosine c + H plus c  (cytosol)
   Genes: GenBank_biotin_synthase_Clo1313_2212 or GenBank_Radical_SAM_domain_protein_Clo1313_2531

Photosynthesis
1. 2-iminopropanoate aminohydrolase (FNOR), EC 1.18.1.2
   NADPH_c + 2 Oxidizedferredoxin_c → H plus c + NADP_c + 2 Reducedferredoxin_c  (cytosol)
   Genes: GenBank_oxidoreductase_FAD/NADP__binding_domain_protein_Clo1313_1848 Closed in the default model.

(aminomethyl)phosphonate degradation
1. Inorganic diphosphatase (sodium translocating) (PPAna), EC 3.6.1.1
   H plus c [cytosol] + Na plus e [extracellular space] + 2 Phosphate_c [cytosol] → H2O_c [cytosol] + Na plus c [cytosol] + PPi_c [cytosol]
   Genes: GenBank_Inorganic_diphosphatase_Clo1313_0823

Transport of unknown mechanism
1. inorganic phosphate transporter (PIt)
   H plus e [extracellular space] + Phosphate_e [extracellular space] → H plus c [cytosol] + Phosphate_c [cytosol]
   Genes: GenBank_phosphate_transporter_Clo1313_0551